Pathway: Toluene degradation - Pedobacter sp. WC2423
KEGG pathway pedo00623
Organism: Pedobacter sp. WC2423 (Prokaryotes > Bacteria > Bacteroidota > Pedobacter)
The steps and any description are KEGG's general ones. This genome's genes are matched to them by orthology.
Only part of this genome's gene assignments is listed here.
Class: Metabolism > Xenobiotics biodegradation and metabolism

## Reactions
* Benzaldehyde => Benzoate. Benzaldehyde + NAD+ + H2O <=> Benzoate + NADH + H+ (R01419, EC 1.2.1.28). Catalysed by benzaldehyde dehydrogenase (NAD): AB3G38_11800.
* 3-Hydroxybenzaldehyde => 3-Hydroxybenzoate. 3-Hydroxybenzaldehyde + NAD+ + H2O <=> 3-Hydroxybenzoate + NADH + H+ (R07667, EC 1.2.1.28). Catalysed by benzaldehyde dehydrogenase (NAD): AB3G38_11800.
* 4-Hydroxybenzaldehyde => 4-Hydroxybenzoate. 4-Hydroxybenzaldehyde + NAD+ + H2O <=> 4-Hydroxybenzoate + NADH + H+ (R01293, EC 1.2.1.28). Catalysed by benzaldehyde dehydrogenase (NAD): AB3G38_11800.
